Arginine and proline metabolism in an organism or community that the file does not name
Subsystem of 1496.6002.PATRIC.KEGGprot.bhi (csbl/cdifficile_diet_interactions), a genome-scale metabolic model of an organism or community that the file does not name. It holds 23 reactions and 46 genes.
The model file names no subsystems; reactions are grouped by the subsystem or pathway that their identifiers have in BiGG, VMH, KEGG or MetaCyc, so a group may be only a fragment of its pathway.
Identifiers like cdf:CD630_04420 are KEGG genes, often of other species, which seem to stand in for this genome's matching genes.

- (R)-Lipoic acid + 5-Aminopentanoate <-> D-Proline + Dihydrolipoate in the cytosol. 5-Aminopentanoate:lipoate oxidoreductase (cyclizing) (EC 1.21.4.1), encoded by cdf:CD630_04420 or ccha:ELD05_12230 or cdf:CD630_32440 or toc:Toce_1683 or toc:Toce_1679 or cdf:CD630_32410 or deu:DBW_0111 or btp:D805_1400 or aft:BBF96_15365.
- gamma-L-Glutamylputrescine + H2O + O2 -> gamma-glutamyl-gamma-butyraldehyde + H2O2 + NH3 in the cytosol. rxn05124 (EC 1.4.3.-, 1.4.3.M3), encoded by btt:HD73_0482 or bcoh:BC6307_06830.
- Creatinine + H2O + H+ <-> N-Methylhydantoin + NH3 in the cytosol. Creatinine iminohydrolase (EC 3.5.4.1, 3.5.4.21), encoded by loki:Lokiarch_40350.
- N-Methylhydantoin + 2 H2O + ATP -> N-Carbamoylsarcosine + ADP + Phosphate + 2 H+ in the cytosol. N-Methylimidazolidine-2,4-dione amidohydrolase (ATP-hydrolysing) (EC 3.5.2.14), encoded by erf:FIU90_14340.
- L-Arginine + ATP <-> Phosphoarginine + ADP + H+ in the cytosol. Atp:L-Arginine Nomega-Phosphotransferase (EC 2.7.3.3), encoded by nsa:Nitsa_0767.
- (2S,4R)-2-amino-4-hydroxypentanedioate + 2-Oxoglutarate <-> (2R)-2-hydroxy-4-oxopentanedioate + L-Glutamate in the cytosol. L-erythro-4-Hydroxyglutamate:2-oxoglutarate aminotransferase (EC 2.6.1.1, 2.6.1.23), encoded by cdf:CD630_01070 or cdf:CD630_13390 or pdc:CDIF630_03092.
- Acetyl-CoA + L-Glutamate -> N-Acetyl-L-glutamate + CoA + H+ in the cytosol. Amino-Acid N-Acetyltransferase (EC 2.3.1.1), encoded by psyt:DSAG12_03930 or cdf:CD630_20330 or mfz:AOB57_009545 or dsy:DSY1415.
- L-Glutamate + N-Acetylornithine <-> Ornithine + N-Acetyl-L-glutamate in the cytosol. 2-N-acetyl-L-ornithine:L-glutamate N-acetyltransferase (EC 2.3.1.35), encoded by cdf:CD630_20330.
- Ornithine + Carbamoylphosphate -> Citrulline + Phosphate + H+ in the cytosol. Carbamoyl-phosphate:L-ornithine carbamoyltransferase (EC 2.1.3.3), encoded by csci:HDCHBGLK_00892 or cdf:CD630_20300.
- N-Acetyl-L-citrulline + H2O <-> Acetate + Citrulline in the cytosol. N-acetyl-L-citrulline amidohydrolase (EC 3.5.1.16), encoded by cdc:CD196_0319.
- N-Acetylornithine + H2O <-> Acetate + Ornithine in the cytosol. 2-N-acetyl-L-ornithine amidohydrolase (EC 3.5.1.14, 3.5.1.16), encoded by cdc:CD196_0319.
- Ornithine + H+ -> CO2 + Putrescine in the cytosol. Ornithine Decarboxylase (EC 4.1.1.17), encoded by nsh:GXM_10276.
- Putrescine + Acetyl-CoA -> N-Acetylputrescine + CoA + H+ in the cytosol. Acetyl-Coa:Putrescine N-Acetyltransferase (EC 2.3.1.57), encoded by cad:Curi_c28520 or cdf:CD630_12120 or erd:G7062_03840 or kpf:IX53_09135 or fno:Fnod_1206 or bmyc:DJ92_5606.
- Ornithine -> L-Proline + NH3 in the cytosol. L-Ornithine Ammonia-Lyase (Cyclizing; L-Proline-Forming) (EC 4.3.1.12), encoded by cdf:CD630_05440.
- L-Proline + NADP <-> 1-Pyrroline-5-carboxylate + NADPH + 2 H+ in the cytosol. 1-pyrroline-5-carboxylate reductase (EC 1.5.1.2), encoded by tphg:FUT81_06700 or fpla:A4U99_07255 or cdf:CD630_14950 or cdf:CD630_32810.
- NAD + L-Proline <-> NADH + 2 H+ + 1-Pyrroline-5-carboxylate in the cytosol. 1-pyrroline-5-carboxylate reductase (EC 1.5.1.2), encoded by tphg:FUT81_06700 or fpla:A4U99_07255 or cdf:CD630_14950 or cdf:CD630_32810.
- L-Proline -> D-Proline in the cytosol. Proline Racemase (EC 5.1.1.4), encoded by apra:G3A50_21160 or cdf:CD630_32370.
- 4-Guanidinobutanamide + H2O -> 4-Guanidinobutanoate + NH3 in the cytosol. 4-Guanidinobutanamide amidohydrolase (EC 3.5.1.4), encoded by vei:Veis_0353 or fbt:D770_25305 or lagg:B0E33_10030.
- Allophanate + H2O + 3 H+ -> 2 CO2 + 2 NH3 in the cytosol. Urea-1-carboxylate amidohydrolase (EC 3.5.1.54), encoded by ndp:E2C04_14660 or rle:pRL100433.
- N4-Acetylaminobutanal + H2O + NAD <-> 4-Acetamidobutanoate + NADH + 2 H+ in the cytosol. N4-Acetylaminobutanal:NAD+ oxidoreductase (EC 1.2.1.3), encoded by cdf:CD630_22060.
- 4-Aminobutanal + H2O + NADP <-> NADPH + 2 H+ + GABA in the cytosol. 4-Aminobutyraldehyde:NAD+ oxidoreductase (EC 1.2.1.3), encoded by cdf:CD630_22060.
- Agmatine + H2O -> Urea + Putrescine in the cytosol. Agmatinase (EC 3.5.3.11), encoded by cdf:CD630_08910.
- Creatinine + H2O <-> Creatine in the cytosol. Creatinine amidohydrolase (EC 3.5.2.10), encoded by crs:FQB35_12790.